One subsystem of AGORA2 Haemophilus parainfluenzae HK262, a genome-scale metabolic model of Haemophilus parainfluenzae HK262, version 2.01: 14 reactions and 11 genes.
Reactions are grouped by the subsystem they have in other AGORA2 strains.

1. S-Adenosyl-L-methionine:zymosterol C-methyltransferase
   S-Adenosyl-L-methionine + zymosterol ⇌ S-Adenosyl-L-homocysteine + Fecosterol + H+  (cytoplasm)
   Genes: WP_005697830.1 or HMPREF1118_RS06355

2. S-Adenosyl-L-methionine: Cycloartenol Methyltransferase
   S-Adenosyl-L-methionine + Cycloartenol ⇌ 24-Methylenecycloartanol + S-Adenosyl-L-homocysteine + H+  (cytoplasm)
   Genes: HMPREF1118_RS06355 or WP_005697830.1

3. hydroxycinnamoyl-CoA:anthocyanidin 3,5-diglucoside 5-O-glucoside-6-O-hydroxycinnamoyltransferase
   Caffeoyl-CoA + Pelargonidin 3,5-di-beta-D-glucoside ⇌ CoA + H+ + Pelargonidin 3-glucoside 5-caffeoylglucoside  (cytoplasm)
   Genes: HMPREF1118_RS05230

4. hydroxycinnamoyl-CoA:anthocyanidin 3,5-diglucoside 5-O-glucoside-6-O-hydroxycinnamoyltransferase
   Caffeoyl-CoA + Delphinidin 3,5-diglucoside ⇌ CoA + Delphinidin 3-glucoside 5-caffoyl-glucoside + H+  (cytoplasm)
   Genes: HMPREF1118_RS05230

5. hydroxycinnamoyl-CoA:anthocyanidin 3,5-diglucoside 5-O-glucoside-6-O-hydroxycinnamoyltransferase
   4-coumaroyl-CoA(4-) + Pelargonidin 3,5-di-beta-D-glucoside ⇌ Pelargonidin 3-O-beta-D-glucoside 5-O-(6-coumaroyl-beta-D-glucoside) + CoA  (cytoplasm)
   Genes: HMPREF1118_RS05230

6. hydroxycinnamoyl-CoA:anthocyanidin 3,5-diglucoside 5-O-glucoside-6-O-hydroxycinnamoyltransferase
   4-coumaroyl-CoA(4-) + Delphinidin 3,5-diglucoside ⇌ Delphinidin 3-O-beta-D-glucoside 5-O-(6-coumaroyl-beta-D-glucoside) + CoA  (cytoplasm)
   Genes: HMPREF1118_RS05230

7. hydroxycinnamoyl-CoA:anthocyanidin 3,5-diglucoside 5-O-glucoside-6-O-hydroxycinnamoyltransferase
   Caffeoyl-CoA + Cyanin ⇌ Cyanidin 3-glucoside 5-caffeoylglucoside + CoA + H+  (cytoplasm)
   Genes: HMPREF1118_RS05230

8. hydroxycinnamoyl-CoA:anthocyanidin 3,5-diglucoside 5-O-glucoside-6-O-hydroxycinnamoyltransferase
   4-coumaroyl-CoA(4-) + Cyanin ⇌ Cyanidin 3-O-beta-D-glucoside 5-O-(6-coumaroyl-beta-D-glucoside) + CoA  (cytoplasm)
   Genes: HMPREF1118_RS05230

9. Malonyl-CoA:anthranilate N-malonyltransferase
   anthranilate + Malonyl-CoA ⇌ CoA + N-Malonylanthranilate  (cytoplasm)
   Genes: dapD or HMPREF1118_RS00790

10. (R)-mandelate:NAD+ 2-oxidoreductase
   NAD+ + (R)-Mandelate ⇌ Benzoylformate + H+ + NADH  (cytoplasm)
   Genes: WP_005697064.1 or WP_005699012.1 or HMPREF1118_RS01110 or HMPREF1118_RS09710

11. (R)-(+)-Citronellal:NAD+ Oxidoreductase
   H2O + NAD+ + (R)-(+)-Citronellal ⇌ Citronellate + 2 H+ + NADH  (cytoplasm)
   Genes: HMPREF1118_RS09710 or WP_005697064.1 or WP_005699012.1 or HMPREF1118_RS01110

12. (S)-(-)-Citronellal:NAD+ Oxidoreductase
   H2O + NAD+ + (S)-3,7-Dimethyloct-6-enal ⇌ Citronellate + 2 H+ + NADH  (cytoplasm)
   Genes: HMPREF1118_RS01110 or WP_005697064.1 or WP_005699012.1 or HMPREF1118_RS09710

13. violaxanthin-neoxanthin isomerase (epoxide-opening)
   Violaxanthin ⇌ Neoxanthin  (cytoplasm)
   Genes: WP_005699004.1 or HMPREF1118_RS00165

14. violaxanthin-neoxanthin isomerase (epoxide-opening)
   9-cis-Neoxanthin ⇌ 9-cis-Violaxanthin  (cytoplasm)
   Genes: HMPREF1118_RS00165 or WP_005699004.1

Subsystem: Flavonoid, isoflavonoid, and polyphenol metabolism